# Metabolic pathways - Sulfolobus sp. S-194 (part 3 of 3)
KEGG pathway sull01100
Organism: Sulfolobus sp. S-194 (Prokaryotes > Archaea > Thermoproteota > Sulfolobus)
Genes are placed on KEGG's reference pathway by orthology. The organism may not use every step.
Only part of this genome's gene assignments is listed here.

## Further reactions
* Phosphoenolpyruvate + D-Erythrose 4-phosphate <=> 2-Dehydro-3-deoxy-D-arabino-heptonate 7-phosphate. Phosphoenolpyruvate + D-Erythrose 4-phosphate + H2O <=> 2-Dehydro-3-deoxy-D-arabino-heptonate 7-phosphate + Orthophosphate (R01826, EC 2.5.1.54). Catalysed by 3-deoxy-7-phosphoheptulonate synthase: aroF (EWF20_13555).
* Shikimate 3-phosphate <=> 5-O-(1-Carboxyvinyl)-3-phosphoshikimate. Phosphoenolpyruvate + Shikimate 3-phosphate <=> Orthophosphate + 5-O-(1-Carboxyvinyl)-3-phosphoshikimate (R03460, EC 2.5.1.19). Catalysed by 3-phosphoshikimate 1-carboxyvinyltransferase: aroA (EWF20_13580).
* 5-O-(1-Carboxyvinyl)-3-phosphoshikimate <=> Chorismate. 5-O-(1-Carboxyvinyl)-3-phosphoshikimate <=> Chorismate + Orthophosphate (R01714, EC 4.2.3.5). Catalysed by chorismate synthase: EWF20_13570.
* Acetate <=> Acetyl-CoA. ATP + Acetate + CoA <=> AMP + Diphosphate + Acetyl-CoA (R00235, EC 6.2.1.1). Catalysed by acetyl-CoA synthetase: EWF20_00990, EWF20_01095, EWF20_01115, acs (EWF20_05050), EWF20_08115, EWF20_11615, EWF20_11655, acs (EWF20_12255), EWF20_12875.
* Carbamoyl phosphate <=> N-Carbamoyl-L-aspartate. Carbamoyl phosphate + L-Aspartate <=> Orthophosphate + N-Carbamoyl-L-aspartate (R01397, EC 2.1.3.2). Catalysed by aspartate carbamoyltransferase catalytic subunit: pyrB (EWF20_09490).
* (S)-Dihydroorotate <=> Orotate. (S)-Dihydroorotate + Fumarate <=> Orotate + Succinate (R01867, EC 1.3.98.1). Catalysed by dihydroorotate dehydrogenase (fumarate): EWF20_09470.
* Starch <=> Maltodextrin. Starch + n H2O <=> (n+1) Maltodextrin (R11261, EC 3.2.1.68). Catalysed by isoamylase: glgX (EWF20_07915).
* 1-alpha-D-[(1->4)-alpha-D-Glucosyl](n-1)-alpha-D-glucopyranoside <=> alpha,alpha-Trehalose. 1-alpha-D-[(1->4)-alpha-D-Glucosyl](n-1)-alpha-D-glucopyranoside + H2O <=> alpha,alpha-Trehalose + Maltodextrin (R11256, EC 3.2.1.141). Catalysed by maltooligosyltrehalose trehalohydrolase: treZ (EWF20_07920).
* dTMP <=> dTDP. ATP + dTMP <=> ADP + dTDP (R02094, EC 2.7.4.9). Catalysed by dTMP kinase: EWF20_09835.
* (2R)-3-Sulfolactate <=> 3-Sulfopyruvate. (2R)-3-Sulfolactate + NAD+ <=> 3-Sulfopyruvate + NADH + H+ (R07136, EC 1.1.1.37). Catalysed by malate dehydrogenase: EWF20_11685.
* L-2-Aminoadipate <=> LysW-gamma-L-alpha-aminoadipate. L-2-Aminoadipate + alpha-Aminoadipate carrier protein LysW + ATP <=> LysW-gamma-L-alpha-aminoadipate + ADP + Orthophosphate (R09775, EC 6.3.2.43). Catalysed by [lysine-biosynthesis-protein LysW]---L-2-aminoadipate ligase: lysX (EWF20_01870).
* LysW-gamma-L-lysine <=> L-Lysine. LysW-gamma-L-lysine + H2O <=> L-Lysine + alpha-Aminoadipate carrier protein LysW (R09779, EC 3.5.1.130). Catalysed by [amino group carrier protein]-lysine/ornithine hydrolase: EWF20_01860.
* D-Glyceraldehyde <=> D-Glycerate. D-Glyceraldehyde + H2O + Acceptor <=> D-Glycerate + Reduced acceptor (R10324, EC 1.2.99.8). Catalysed by glyceraldehyde dehydrogenase medium subunit: EWF20_11535.
* D-Mannonate <=> 2-Dehydro-3-deoxy-D-gluconate. D-Mannonate <=> 2-Dehydro-3-deoxy-D-gluconate + H2O (R05606, EC 4.2.1.8). Catalysed by mannonate dehydratase: EWF20_06350.
* Iminoaspartate <=> Quinolinate. Quinolinate + 2 H2O + Orthophosphate <=> Iminoaspartate + Glycerone phosphate (R04292, EC 2.5.1.72). Catalysed by quinolinate synthase: nadA (EWF20_08150).
* 3-Oxopropanoate <=> Acetyl-CoA. 3-Oxopropanoate + CoA + NAD+ <=> Acetyl-CoA + CO2 + NADH + H+ (R00705, EC 1.2.1.18, 1.2.1.27). Catalysed by malonate-semialdehyde dehydrogenase (acetylating) / methylmalonate-semialdehyde dehydrogenase: EWF20_11110.
* 3-Oxopropanoate <=> Acetyl-CoA. 3-Oxopropanoate + CoA + NADP+ <=> Acetyl-CoA + CO2 + NADPH + H+ (R00706, EC 1.2.1.18). Catalysed by malonate-semialdehyde dehydrogenase (acetylating) / methylmalonate-semialdehyde dehydrogenase: EWF20_11110.
* L-Glutamate <=> LysW-L-glutamate. L-Glutamate + alpha-Aminoadipate carrier protein LysW + ATP <=> LysW-L-glutamate + ADP + Orthophosphate (R10929, EC 6.3.2.60). Catalysed by glutamate---[amino group carrier protein] ligase: lysX (EWF20_09625).
* LysW-L-ornithine <=> L-Ornithine. LysW-L-ornithine + H2O <=> L-Ornithine + alpha-Aminoadipate carrier protein LysW (R10933, EC 3.5.1.132). Catalysed by [amino group carrier protein]-lysine/ornithine hydrolase: EWF20_01860.
* S-Adenosyl-L-methionine <=> S-Adenosyl-L-homocysteine. S-Adenosyl-L-methionine + DNA cytosine <=> S-Adenosyl-L-homocysteine + 5-Methylcytosine in DNA (R04858, EC 2.1.1.37). Catalysed by DNA (cytosine-5)-methyltransferase 1: EWF20_02735.
* AMP <=> ADP. ATP + AMP <=> 2 ADP (R00127, EC 2.7.4.3). Catalysed by adenylate kinase: EWF20_01770.
* 1D-myo-Inositol 3-phosphate <=> myo-Inositol. 1D-myo-Inositol 3-phosphate + H2O <=> myo-Inositol + Orthophosphate (R01187, EC 3.1.3.25). Catalysed by myo-inositol-1(or 4)-monophosphatase: EWF20_04110.
* Sulfate <=> Adenylyl sulfate. ATP + Sulfate <=> Diphosphate + Adenylyl sulfate (R00529, EC 2.7.7.4). Catalysed by sulfate adenylyltransferase: sat (EWF20_00215).
* (R)-2-Methylmalate <=> 2-Methylmaleate. (R)-2-Methylmalate <=> 2-Methylmaleate + H2O (R03896, EC 4.2.1.35). Catalysed by 3-isopropylmalate/(R)-2-methylmalate dehydratase small subunit: EWF20_04380, leuD.
* 2-Methylmaleate <=> D-erythro-3-Methylmalate. 2-Methylmaleate + H2O <=> D-erythro-3-Methylmalate (R03898, EC 4.2.1.35). Catalysed by 3-isopropylmalate/(R)-2-methylmalate dehydratase small subunit: EWF20_04380, leuD.
* 4-Aminobutanoate <=> Succinate semialdehyde. 4-Aminobutanoate + 2-Oxoglutarate <=> Succinate semialdehyde + L-Glutamate (R01648, EC 2.6.1.19). Catalysed by 4-aminobutyrate aminotransferase: EWF20_05075.
* alpha-D-Glucose 6-phosphate <=> D-Glucose 1-phosphate. D-Glucose 1-phosphate <=> alpha-D-Glucose 6-phosphate (R00959, EC 5.4.2.2). Catalysed by phosphomannomutase / phosphoglucomutase: glmM.
* UDP-glucose <=> UDP-6-sulfoquinovose. UDP-glucose + Sulfite <=> UDP-6-sulfoquinovose + H2O (R05775, EC 3.13.1.1). Catalysed by UDP-sulfoquinovose synthase: EWF20_13955.
* Hexadecanoic acid <=> Palmitoyl-CoA. ATP + Hexadecanoic acid + CoA <=> AMP + Palmitoyl-CoA + Diphosphate (R01280, EC 6.2.1.3). Catalysed by long-chain-fatty-acid---CoA ligase: EWF20_08995.
* Ubiquinone + NADH + H+ => Ubiquinol + NAD+. Ubiquinone + NADH + H+ + 4 H+ <=> Ubiquinol + NAD+ + 4 H+ (R11945, EC 7.1.1.2). Catalysed by NADH-quinone oxidoreductase subunit B: EWF20_09735; NADH-quinone oxidoreductase subunit H: nuoH (EWF20_13275); NADH-quinone oxidoreductase subunit I: nuoI (EWF20_13280); NADH-quinone oxidoreductase subunit N: nuoN (EWF20_13300).
* D-Ribose 5-phosphate <=> 5-Phospho-alpha-D-ribose 1-diphosphate. ATP + D-Ribose 5-phosphate <=> AMP + 5-Phospho-alpha-D-ribose 1-diphosphate (R01049, EC 2.7.6.1). Catalysed by ribose-phosphate pyrophosphokinase: EWF20_07810.
* D-Ribose 5-phosphate + D-Glyceraldehyde 3-phosphate + L-Glutamine <=> Pyridoxal phosphate. D-Ribose 5-phosphate + D-Glyceraldehyde 3-phosphate + L-Glutamine <=> Pyridoxal phosphate + L-Glutamate + 3 H2O + Orthophosphate (R10089, EC 4.3.3.6). Catalysed by pyridoxal 5'-phosphate synthase pdxS subunit: pdxS (EWF20_09280); pyridoxal 5'-phosphate synthase pdxT subunit: pdxT (EWF20_09285).
* 2-Oxoadipate <=> Glutaryl-CoA. 2-Oxoadipate + CoA + NAD+ <=> Glutaryl-CoA + CO2 + NADH + H+ (R01933, EC 1.2.1.-). Catalysed by dihydrolipoyl dehydrogenase: EWF20_04820, EWF20_09525, EWF20_11975, EWF20_12065.
* Octanoic acid <=> [Lipoyl-carrier protein E2]-N6-octanoyl-L-lysine. ATP + Octanoic acid + Lipoyl-carrier protein E2 <=> [Lipoyl-carrier protein E2]-N6-octanoyl-L-lysine + AMP + Diphosphate (R12429, EC 6.3.1.20). Catalysed by lipoate---protein ligase: EWF20_08125.
* Retinol <=> Retinal. Retinol + NAD+ <=> Retinal + NADH + H+ (R02124, EC 1.1.1.1). Catalysed by alcohol dehydrogenase: EWF20_11165; alcohol dehydrogenase, propanol-preferring: EWF20_00280, EWF20_00965, EWF20_01005, EWF20_01195.
* Acetoacetyl-CoA <=> Acetoacetate. ATP + Acetoacetate + CoA <=> AMP + Diphosphate + Acetoacetyl-CoA (R01357, EC 6.2.1.16). Catalysed by acetoacetyl-CoA synthetase: EWF20_01235.
* 3-Oxopropanoate <=> beta-Alanine. beta-Alanine + 2-Oxoglutarate <=> 3-Oxopropanoate + L-Glutamate (R00908, EC 2.6.1.19). Catalysed by 4-aminobutyrate aminotransferase: EWF20_05075.
* L-Glutamate <=> L-Glutamine. L-Glutamine + H2O <=> L-Glutamate + Ammonia (R00256, EC 3.5.1.2, 6.3.5.5). Catalysed by carbamoyl-phosphate synthase large subunit: carB; carbamoyl-phosphate synthase small subunit: carA; phosphoribosylformylglycinamidine synthase subunit PurQ / glutaminase: purQ.
* Acetate <=> Acetyl-CoA. ATP + Acetate + CoA <=> ADP + Acetyl-CoA + Orthophosphate (R00229, EC 6.2.1.13). Catalysed by acetate---CoA ligase (ADP-forming): EWF20_09790.
* Acetate <=> Acetyl adenylate. ATP + Acetate <=> Diphosphate + Acetyl adenylate (R00316, EC 6.2.1.1). Catalysed by acetyl-CoA synthetase: EWF20_00990, EWF20_01095, EWF20_01115, acs, EWF20_08115, EWF20_11615, EWF20_11655, EWF20_12875.
* Acetyl adenylate <=> Acetyl-CoA. Acetyl adenylate + CoA <=> AMP + Acetyl-CoA (R00236, EC 6.2.1.1). Catalysed by acetyl-CoA synthetase: EWF20_00990, EWF20_01095, EWF20_01115, acs, EWF20_08115, EWF20_11615, EWF20_11655, EWF20_12875.
* Acetyl phosphate <=> Acetate. Acetyl phosphate + H2O <=> Acetate + Orthophosphate (R00317, EC 3.6.1.7). Catalysed by acylphosphatase: EWF20_08350.
* Phosphoenolpyruvate <=> Pyruvate. Nucleoside triphosphate + Pyruvate <=> NDP + Phosphoenolpyruvate (R02320, EC 2.7.1.40). Catalysed by pyruvate kinase: pyk.
* 2-Oxoglutarate <=> Succinyl-CoA. 2-Oxoglutarate + CoA + NAD+ <=> Succinyl-CoA + CO2 + NADH + H+ (R08549, EC 1.2.1.105). Catalysed by dihydrolipoyl dehydrogenase: EWF20_04820, EWF20_09525, EWF20_11975, EWF20_12065.
* D-Glutamate <=> D-Glutamine. D-Glutamine + H2O <=> D-Glutamate + Ammonia (R01579, EC 3.5.1.2). Catalysed by phosphoribosylformylglycinamidine synthase subunit PurQ / glutaminase: purQ.
* 2-Methylprop-2-enoyl-CoA <=> (S)-3-Hydroxyisobutyryl-CoA. 2-Methylprop-2-enoyl-CoA + H2O <=> (S)-3-Hydroxyisobutyryl-CoA (R04224, EC 4.2.1.17). Catalysed by enoyl-CoA hydratase: EWF20_14280.
* (S)-Methylmalonate semialdehyde <=> Propanoyl-CoA. (S)-Methylmalonate semialdehyde + CoA + NAD+ <=> Propanoyl-CoA + CO2 + NADH + H+ (R00935, EC 1.2.1.27). Catalysed by malonate-semialdehyde dehydrogenase (acetylating) / methylmalonate-semialdehyde dehydrogenase: EWF20_11110.
* 2-Phenylacetamide <=> Phenylacetic acid. 2-Phenylacetamide + H2O <=> Phenylacetic acid + Ammonia (R02540, EC 3.5.1.4). Catalysed by amidase: EWF20_07210.
* Itaconate <=> Itaconyl-CoA. ATP + Itaconate + CoA <=> ADP + Orthophosphate + Itaconyl-CoA (R02404, EC 6.2.1.5). Catalysed by succinyl-CoA synthetase alpha subunit: sucD; succinyl-CoA synthetase beta subunit: EWF20_07630.
* GDP <=> GTP. GTP + Pyruvate <=> GDP + Phosphoenolpyruvate (R00430, EC 2.7.1.40). Catalysed by pyruvate kinase: pyk.
* GTP <=> 3',5'-Cyclic GMP. GTP <=> 3',5'-Cyclic GMP + Diphosphate (R00434, EC 4.6.1.1). Catalysed by adenylate cyclase, class 2: cyaB (EWF20_02505).
* ATP <=> 3',5'-Cyclic AMP. ATP <=> 3',5'-Cyclic AMP + Diphosphate (R00089, EC 4.6.1.1). Catalysed by adenylate cyclase, class 2: cyaB.
* dATP <=> dADP. dATP + Pyruvate <=> dADP + Phosphoenolpyruvate (R01138, EC 2.7.1.40). Catalysed by pyruvate kinase: pyk.
* dADP <=> dAMP. ATP + dAMP <=> ADP + dADP (R01547, EC 2.7.4.3). Catalysed by adenylate kinase: EWF20_01770.
* 2-Oxobutanoate <=> Propanoyl-CoA. 2 Oxidized ferredoxin + 2-Oxobutanoate + CoA <=> 2 Reduced ferredoxin + Propanoyl-CoA + CO2 + 2 H+ (R01199, EC 1.2.7.1). Catalysed by pyruvate ferredoxin oxidoreductase alpha subunit: EWF20_11560; pyruvate ferredoxin oxidoreductase beta subunit: EWF20_09770, EWF20_11555; pyruvate ferredoxin oxidoreductase delta subunit: EWF20_09760, EWF20_11565; pyruvate ferredoxin oxidoreductase gamma subunit: EWF20_09755, EWF20_11570.
* D-Fructose 1-phosphate <=> Glycerone phosphate. D-Fructose 1-phosphate <=> Glycerone phosphate + D-Glyceraldehyde (R02568, EC 4.1.2.13). Catalysed by fructose-bisphosphate aldolase, class I: EWF20_13940.
* Uracil <=> Cytosine. Cytosine + H2O <=> Uracil + Ammonia (R00974, EC 3.5.4.1). Catalysed by cytosine/creatinine deaminase: EWF20_07280.
* dUDP <=> dUMP. ATP + dUMP <=> ADP + dUDP (R02098, EC 2.7.4.9). Catalysed by dTMP kinase: EWF20_09835.
* alpha-D-Ribose 1-phosphate <=> D-Ribose 5-phosphate (R01057, EC 5.4.2.2). Catalysed by phosphomannomutase / phosphoglucomutase: glmM.
* Inositol 1-phosphate <=> myo-Inositol. Inositol 1-phosphate + H2O <=> myo-Inositol + Orthophosphate (R01185, EC 3.1.3.25). Catalysed by myo-inositol-1(or 4)-monophosphatase: EWF20_04110.
* Links Ubiquinol and Ubiquinone. 2 Ubiquinol + Oxygen + 4 H+ <=> 2 Ubiquinone + 2 H2O + 4 H+ (R11325, EC 7.1.1.7). Catalysed by cytochrome bd ubiquinol oxidase subunit I: EWF20_11415.
* O-Succinyl-L-homoserine <=> 2-Oxobutanoate. O-Succinyl-L-homoserine + H2O <=> 2-Oxobutanoate + Succinate + Ammonia (R00999, EC 2.5.1.48). Catalysed by cystathionine gamma-synthase: EWF20_03890.
* O-Succinyl-L-homoserine <=> L-Homocysteine. O-Succinyl-L-homoserine + Hydrogen sulfide <=> L-Homocysteine + Succinate (R01288, EC 2.5.1.48). Catalysed by cystathionine gamma-synthase: EWF20_03890.
* (Indol-3-yl)acetamide <=> Indole-3-acetate. (Indol-3-yl)acetamide + H2O <=> Indole-3-acetate + Ammonia (R03096, EC 3.5.1.4). Catalysed by amidase: EWF20_07210.
* dGDP <=> dGTP. dGTP + Pyruvate <=> dGDP + Phosphoenolpyruvate (R01858, EC 2.7.1.40). Catalysed by pyruvate kinase: pyk.
* Formate <=> CO2. Formate + NAD+ <=> H+ + CO2 + NADH (R00519, EC 1.17.1.9). Catalysed by formate dehydrogenase major subunit: EWF20_01330, EWF20_02920.
* 4-Guanidinobutanamide <=> 4-Guanidinobutanoate. 4-Guanidinobutanamide + H2O <=> 4-Guanidinobutanoate + Ammonia (R03180, EC 3.5.1.4). Catalysed by amidase: EWF20_07210.
* D-Glucono-1,5-lactone <=> D-Glucose. D-Glucose + NADP+ <=> D-Glucono-1,5-lactone + NADPH + H+ (R07147, EC 1.1.1.359). Catalysed by aldose 1-dehydrogenase [NAD(P)+]: EWF20_10710.
* Thiamine <=> 5-(2-Hydroxyethyl)-4-methylthiazole + 4-Amino-5-hydroxymethyl-2-methylpyrimidine. Thiamine + H2O <=> 4-Amino-5-hydroxymethyl-2-methylpyrimidine + 5-(2-Hydroxyethyl)-4-methylthiazole + H+ (R02133, EC 3.5.99.2). Catalysed by thiaminase (transcriptional activator TenA): tenA (EWF20_07345).
* 4-Amino-5-aminomethyl-2-methylpyrimidine <=> 4-Amino-5-hydroxymethyl-2-methylpyrimidine. 4-Amino-5-aminomethyl-2-methylpyrimidine + H2O <=> 4-Amino-5-hydroxymethyl-2-methylpyrimidine + Ammonia (R09993, EC 3.5.99.2). Catalysed by thiaminase (transcriptional activator TenA): tenA.
* Urea <=> HCO3-. Urea + 2 H2O <=> HCO3- + 2 Ammonia (R13420, EC 3.5.1.5). Catalysed by urease subunit alpha: ureC (EWF20_07175).
* 4a-Hydroxytetrahydrobiopterin <=> Dihydrobiopterin. 4a-Hydroxytetrahydrobiopterin <=> Dihydrobiopterin + H2O (R04734, EC 4.2.1.96). Catalysed by 4a-hydroxytetrahydrobiopterin dehydratase: EWF20_12990.
* Reduced FMN <=> Dimethylbenzimidazole. Reduced FMN + Oxygen <=> Dimethylbenzimidazole + D-Erythrose 4-phosphate + H2O (R09083, EC 1.13.11.79). Catalysed by 5,6-dimethylbenzimidazole synthase: bluB (EWF20_04385).
* Propanoate <=> Propanoyl-CoA. ATP + Propanoate + CoA <=> ADP + Orthophosphate + Propanoyl-CoA (R00920, EC 6.2.1.13). Catalysed by acetate---CoA ligase (ADP-forming): EWF20_09790.
* Propanoate <=> Propanoyl-CoA. ATP + Propanoate + CoA <=> AMP + Diphosphate + Propanoyl-CoA (R00925, EC 6.2.1.1). Catalysed by acetyl-CoA synthetase: EWF20_00990, EWF20_01095, EWF20_01115, acs, EWF20_08115, EWF20_11615, EWF20_11655, EWF20_12875.
* myo-Inositol 4-phosphate <=> myo-Inositol. myo-Inositol 4-phosphate + H2O <=> myo-Inositol + Orthophosphate (R01186, EC 3.1.3.25). Catalysed by myo-inositol-1(or 4)-monophosphatase: EWF20_04110.
* 3,4-Dihydroxymandelaldehyde <=> 3,4-Dihydroxyphenylethyleneglycol. 3,4-Dihydroxyphenylethyleneglycol + NAD+ <=> 3,4-Dihydroxymandelaldehyde + NADH + H+ (R04880, EC 1.1.1.1). Catalysed by alcohol dehydrogenase: EWF20_11165; alcohol dehydrogenase, propanol-preferring: EWF20_00280, EWF20_00965, EWF20_01005, EWF20_01195.
* Creatinine <=> N-Methylhydantoin. Creatinine + H2O <=> N-Methylhydantoin + Ammonia (R02922, EC 3.5.4.21). Catalysed by cytosine/creatinine deaminase: EWF20_07280.
* N-Methylhydantoin <=> N-Carbamoylsarcosine. ATP + N-Methylhydantoin + 2 H2O <=> ADP + Orthophosphate + N-Carbamoylsarcosine (R03187, EC 3.5.2.14). Catalysed by N-methylhydantoinase A: EWF20_10805; N-methylhydantoinase B: EWF20_10810.
* Lactose <=> alpha-D-Glucose + D-Galactose. Lactose + H2O <=> alpha-D-Glucose + D-Galactose (R01678, EC 3.2.1.23). Catalysed by beta-galactosidase: EWF20_05350.
* N-Acetyl-D-glucosamine 6-phosphate <=> D-Glucosamine 6-phosphate. N-Acetyl-D-glucosamine 6-phosphate + H2O <=> D-Glucosamine 6-phosphate + Acetate (R02059, EC 3.5.1.25). Catalysed by N-acetylglucosamine-6-phosphate deacetylase: nagA (EWF20_00140).
* D-Glucose 6-phosphate <=> 1D-myo-Inositol 3-phosphate (R07324, EC 5.5.1.4). Catalysed by myo-inositol-1-phosphate synthase: EWF20_08355, EWF20_13305.
* Lactosylceramide <=> Glucosylceramide. Lactosylceramide + H2O <=> Glucosylceramide + D-Galactose (R03355, EC 3.2.1.23). Catalysed by beta-galactosidase: EWF20_05350.
* L-Fuculose 1-phosphate <=> Glycerone phosphate. L-Fuculose 1-phosphate <=> Glycerone phosphate + (S)-Lactaldehyde (R02262, EC 4.1.2.17). Catalysed by L-fuculose-phosphate aldolase: EWF20_06990.
* ITP <=> IDP. ITP + H2O <=> IDP + Orthophosphate (R00719, EC 3.6.1.73). Catalysed by inosine/xanthosine triphosphatase: yjjX (EWF20_12805).
* Ethanol <=> Acetaldehyde. Ethanol + NAD+ <=> Acetaldehyde + NADH + H+ (R00754, EC 1.1.1.1). Catalysed by alcohol dehydrogenase: EWF20_11165; alcohol dehydrogenase, propanol-preferring: EWF20_00280, EWF20_00965, EWF20_01005, EWF20_01195.
* 5-Methylcytosine <=> Thymine. 5-Methylcytosine + H2O <=> Thymine + Ammonia (R01411, EC 3.5.4.1). Catalysed by cytosine/creatinine deaminase: EWF20_07280.
* 2-Dehydro-3-deoxy-D-xylonate <=> D-Arabinonate. D-Arabinonate <=> 2-Dehydro-3-deoxy-D-xylonate + H2O (R03032, EC 4.2.1.5). Catalysed by D-arabinonate dehydratase: EWF20_06425.
* O-Acetyl-L-homoserine <=> L-Homocysteine. O-Acetyl-L-homoserine + Thiosulfate + Thioredoxin + H+ <=> L-Homocysteine + Sulfite + Thioredoxin disulfide + Acetate (R02026). Catalysed by cystathionine gamma-synthase: EWF20_03890.
* Nicotinamide D-ribonucleotide <=> NAD+. ATP + Nicotinamide D-ribonucleotide <=> Diphosphate + NAD+ (R00137, EC 2.7.7.1). Catalysed by nicotinamide-nucleotide adenylyltransferase: EWF20_02515.
* Vinylacetyl-CoA <=> Crotonoyl-CoA (R03031, EC 5.3.3.3). Catalysed by 4-hydroxybutyryl-CoA dehydratase / vinylacetyl-CoA-Delta-isomerase: EWF20_01055, EWF20_10955.
* O-Acetyl-L-homoserine <=> L-Cystathionine. O-Acetyl-L-homoserine + L-Cysteine <=> L-Cystathionine + Acetate (R03217, EC 2.5.1.48). Catalysed by cystathionine gamma-synthase: EWF20_03890.
* Cyanate <=> Carbamate. Cyanate + H+ + HCO3- <=> CO2 + Carbamate (R03546, EC 4.2.1.104). Catalysed by cyanate lyase: cynS (EWF20_07200).
* Carbamate <=> Carbamoyl phosphate. ATP + Carbamate <=> ADP + Carbamoyl phosphate (R01395, EC 6.3.5.5). Catalysed by carbamoyl-phosphate synthase large subunit: carB; carbamoyl-phosphate synthase small subunit: carA.
* Glutaminyl-tRNA <=> L-Glutamyl-tRNA(Gln). Glutaminyl-tRNA + L-Glutamate + Orthophosphate + ADP <=> L-Glutamyl-tRNA(Gln) + L-Glutamine + ATP + H2O (R03905, EC 6.3.5.7). Catalysed by aspartyl-tRNA(Asn)/glutamyl-tRNA(Gln) amidotransferase subunit B: gatB (EWF20_02405); aspartyl-tRNA(Asn)/glutamyl-tRNA(Gln) amidotransferase subunit C: gatC (EWF20_08600); glutamyl-tRNA(Gln) amidotransferase subunit E: gatE (EWF20_08495); glutamyl-tRNA(Gln) amidotransferase subunit D: gatD (EWF20_08500).
* 3-Hydroxyisovaleryl-CoA <=> 3-Methylcrotonyl-CoA. 3-Hydroxyisovaleryl-CoA <=> 3-Methylcrotonyl-CoA + H2O (R04137, EC 4.2.1.17). Catalysed by enoyl-CoA hydratase: EWF20_14280.
* (2S,3S)-3-Hydroxy-2-methylbutanoyl-CoA <=> 2-Methylbut-2-enoyl-CoA. (2S,3S)-3-Hydroxy-2-methylbutanoyl-CoA <=> 2-Methylbut-2-enoyl-CoA + H2O (R04204, EC 4.2.1.17). Catalysed by enoyl-CoA hydratase: EWF20_14280.
* Phenylpropanoate <=> cis-3-(Carboxy-ethyl)-3,5-cyclo-hexadiene-1,2-diol. Phenylpropanoate + Oxygen + NADH + H+ <=> cis-3-(Carboxy-ethyl)-3,5-cyclo-hexadiene-1,2-diol + NAD+ (R06782, EC 1.14.12.19). Catalysed by 3-phenylpropionate/trans-cinnamate dioxygenase ferredoxin component: EWF20_07710.
* L-Selenocysteine <=> L-Selenocystathionine. O-Phosphorylhomoserine + L-Selenocysteine <=> L-Selenocystathionine + Orthophosphate (R04944, EC 2.5.1.48). Catalysed by cystathionine gamma-synthase: EWF20_03890.
* L-Selenocysteine <=> L-Selenocystathionine. O-Succinyl-L-homoserine + L-Selenocysteine <=> L-Selenocystathionine + Succinate (R04946, EC 2.5.1.48). Catalysed by cystathionine gamma-synthase: EWF20_03890.
* trans-3-Chloroallyl aldehyde <=> trans-3-Chloro-2-propene-1-ol. trans-3-Chloro-2-propene-1-ol + NAD+ <=> trans-3-Chloroallyl aldehyde + NADH + H+ (R05233, EC 1.1.1.1). Catalysed by alcohol dehydrogenase: EWF20_11165; alcohol dehydrogenase, propanol-preferring: EWF20_00280, EWF20_00965, EWF20_01005, EWF20_01195.
* cis-3-Chloroallyl aldehyde <=> cis-3-Chloro-2-propene-1-ol. cis-3-Chloro-2-propene-1-ol + NAD+ <=> cis-3-Chloroallyl aldehyde + NADH + H+ (R05234, EC 1.1.1.1). Catalysed by alcohol dehydrogenase: EWF20_11165; alcohol dehydrogenase, propanol-preferring: EWF20_00280, EWF20_00965, EWF20_01005, EWF20_01195.
* (R)-Lipoate <=> Lipoyl-AMP. ATP + (R)-Lipoate <=> Diphosphate + Lipoyl-AMP (R07770, EC 6.3.1.20). Catalysed by lipoate---protein ligase: EWF20_08125.
* (R)-Lipoate <=> Enzyme N6-(lipoyl)lysine. ATP + (R)-Lipoate + [Lipoyl-carrier protein]-L-lysine <=> Protein N6-(lipoyl)lysine + AMP + Diphosphate (R11143, EC 6.3.1.20). Catalysed by lipoate---protein ligase: EWF20_08125.
* (R)-Lipoate <=> Lipoylprotein. ATP + (R)-Lipoate + Glycine cleavage system H <=> Lipoylprotein + AMP + Diphosphate (R12433, EC 6.3.1.20). Catalysed by lipoate---protein ligase: EWF20_08125.
* Dihydrolipoate <=> Dihydrolipoyl-AMP. ATP + Dihydrolipoate <=> Dihydrolipoyl-AMP + Diphosphate (R12434). Catalysed by lipoate---protein ligase: EWF20_08125.

## Other genes on the map
* EWF20_01585: cytochrome c oxidase subunit II [K24010; EC 7.1.1.4]

## Modules complete in this genome
* Tryptophan biosynthesis, chorismate => tryptophan (M00023)
* Lysine biosynthesis, mediated by LysW, 2-aminoadipate => lysine (M00031)
* Adenine ribonucleotide biosynthesis, IMP => ADP,ATP (M00049)
* beta-Oxidation, acyl-CoA synthesis (M00086)
* Succinate dehydrogenase, prokaryotes (M00149)
* Citrate cycle, first carbon oxidation, oxaloacetate => 2-oxoglutarate (M00010)
* Citrate cycle, second carbon oxidation, 2-oxoglutarate => oxaloacetate (M00011)
* Glycolysis, core module involving three-carbon compounds (M00002)
* Gluconeogenesis, oxaloacetate => fructose-6P (M00003)
* PRPP biosynthesis, ribose-5P => PRPP (M00005)
* Hydroxypropionate-hydroxybutylate cycle (M00375)
* Citrate cycle (TCA cycle, Krebs cycle) (M00009)
* C5 isoprenoid biosynthesis, mevalonate pathway (M00095)
* Propanoyl-CoA metabolism, propanoyl-CoA => succinyl-CoA (M00741)
* Ornithine biosynthesis, mediated by LysW, glutamate => ornithine (M00763)
* Pentose phosphate pathway, archaea, fructose-6P => ribose-5P (M00580)
* Leucine biosynthesis, 2-oxoisovalerate => 2-oxoisocaproate (M00432)
* CAM (Crassulacean acid metabolism), dark (M00168)
* Pyruvate oxidation, pyruvate => acetyl-CoA (M00307)
* dTDP-L-Rha biosynthesis, Glc-1P => dTDP-L-Rha (M00793)
* UDP-GlcNAc biosynthesis, prokaryotes, Fru-6P => UDP-GlcNAc (M00909)
* Pyridoxal phosphate biosynthesis, R5P + glyceraldehyde-3P + glutamine => pyridoxal-P (M00916)
* Thiamine biosynthesis, archaea, AIR (+ NAD+) => TMP/TPP (M00896)
* UDP-GalNAc biosynthesis, Fru-6P => UDP-GalNAc (M01002)
* Methylcitrate cycle (M00982)

## Related pathways
* Glycolysis / Gluconeogenesis; Citrate cycle (TCA cycle); Pentose phosphate pathway; Pentose and glucuronate interconversions; Fructose and mannose metabolism; Galactose metabolism; Ascorbate and aldarate metabolism; Fatty acid biosynthesis; Fatty acid degradation; Ubiquinone and other terpenoid-quinone biosynthesis; Oxidative phosphorylation; Arginine biosynthesis; Purine metabolism; Pyrimidine metabolism; Alanine, aspartate and glutamate metabolism; Glycine, serine and threonine metabolism; Monobactam biosynthesis; Cysteine and methionine metabolism; Valine, leucine and isoleucine degradation; Valine, leucine and isoleucine biosynthesis; Lysine biosynthesis; Lysine degradation; Arginine and proline metabolism; Histidine metabolism; Tyrosine metabolism; Phenylalanine metabolism; Chlorocyclohexane and chlorobenzene degradation; Benzoate degradation; Fluorobenzoate degradation; Tryptophan metabolism; Phenylalanine, tyrosine and tryptophan biosynthesis; Novobiocin biosynthesis; beta-Alanine metabolism; Taurine and hypotaurine metabolism; Selenocompound metabolism; Cyanoamino acid metabolism; D-Amino acid metabolism; Glutathione metabolism; Starch and sucrose metabolism; Other glycan degradation; Amino sugar and nucleotide sugar metabolism; Streptomycin biosynthesis; Polyketide sugar unit biosynthesis; Acarbose and validamycin biosynthesis; Teichoic acid biosynthesis; Glycerolipid metabolism; Inositol phosphate metabolism; Glycerophospholipid metabolism; alpha-Linolenic acid metabolism; Pyruvate metabolism; Toluene degradation; Chloroalkane and chloroalkene degradation; Naphthalene degradation; Aminobenzoate degradation; Glyoxylate and dicarboxylate metabolism; Nitrotoluene degradation; Propanoate metabolism; Styrene degradation; Butanoate metabolism; C5-Branched dibasic acid metabolism; One carbon pool by folate; Methane metabolism; Carbon fixation by Calvin cycle; Other carbon fixation pathways; Thiamine metabolism; Riboflavin metabolism; Vitamin B6 metabolism; Nicotinate and nicotinamide metabolism; Pantothenate and CoA biosynthesis; Biotin metabolism; Lipoic acid metabolism; Folate biosynthesis; Porphyrin metabolism; Terpenoid backbone biosynthesis; Pinene, camphor and geraniol degradation; Nitrogen metabolism; Sulfur metabolism
